1950508.0 (lanl/friendlyNets): Glutathione metabolism
Organism: Bacteroidales bacterium UBA3742
3 reactions and 5 genes.
The model file names no subsystems; reactions are grouped by the subsystem or pathway that their identifiers have in BiGG, VMH, KEGG or MetaCyc, so a group may be only a fragment of its pathway.

- 2 GSH + H2O2 -> Oxidized glutathione + 2 H2O in the cytosol. Glutathione:hydrogen-peroxide oxidoreductase (EC 1.11.1.9), encoded by MDA3823054.1.
- H2O + GSH <-> L-Glutamate + Cys-Gly in the cytosol. glutathione gamma-glutamylaminopeptidase (EC 2.3.2.2, 3.4.19.13), encoded by MDA3821278.1.
- H2O + Cys-Gly <-> Glycine + L-Cysteine in the cytosol. L-cysteinylglycine dipeptidase (EC 3.4.11.1, 3.4.11.2, 3.4.11.23), encoded by MDA3822198.1 or MDA3822198.1 or MDA3822746.1 or MDA3822632.1.